CA2 (SystemsBioinformatics/pub-data): Glycine, serine, alanine, and threonine metabolism
Organism: an organism or community that the file does not name
3 reactions and 3 genes.
The model file names no subsystems; reactions are grouped by the subsystem or pathway that their identifiers have in BiGG, VMH, KEGG or MetaCyc, so a group may be only a fragment of its pathway.

reaction | equation | compartment | EC | gene rule | PMID
R_HSDx | NAD+ + L-Homoserine <=> H+ + NADH + L-Aspartate 4-semialdehyde | cytosol | 1.1.1.3 | BP2784 | -
L-allo-Threonine Aldolase | L-Allo-threonine => Acetaldehyde + Glycine | cytosol | 4.1.2.5 | BP2407 or BP2952 | -
Threonine aldolase | L-Threonine => Acetaldehyde + Glycine | cytosol | 4.1.2.5 | BP2407 or BP2952 | -